allOutput (diCenzo-GC/S_meliloti_pSymA_swapping): Transport (part 1 of 3)
Organism: an organism or community that the file does not name
227 reactions and 441 genes.
The model file names no subsystems; reactions are grouped by the subsystem or pathway that their identifiers have in BiGG, VMH, KEGG or MetaCyc, so a group may be only a fragment of its pathway.

reaction | equation | compartment | EC | gene rule | PMID
L-Glutamate-ABC transport | L-Glutamate [extracellular space] + H2O [cytosol] + ATP [cytosol] -> H+ [cytosol] + Phosphate [cytosol] + ADP [cytosol] + L-Glutamate [cytosol] | several | 3.6.3.21 | Annotated_BL225C.CDS.8247 and Annotated_BL225C.CDS.8249 and Annotated_BL225C.CDS.8250 and Annotated_BL225C.CDS.8248 | -
L-Aspartate-ABC transport | H2O [cytosol] + ATP [cytosol] + L-Aspartate [extracellular space] -> H+ [cytosol] + Phosphate [cytosol] + ADP [cytosol] + L-Aspartate [cytosol] | several | 3.6.3.21 | Annotated_BL225C.CDS.8247 and Annotated_BL225C.CDS.8249 and Annotated_BL225C.CDS.8250 and Annotated_BL225C.CDS.8248 | - Closed in the default model.
L-aspartate transport inout via proton symport (2 H) | 2 H+ [extracellular space] + L-Aspartate [extracellular space] <-> 2 H+ [cytosol] + L-Aspartate [cytosol] | several | - | Annotated_BL225C.CDS.13418 | -
L-Leucine-ABC transport | H2O [cytosol] + ATP [cytosol] + L-Leucine [extracellular space] -> H+ [cytosol] + Phosphate [cytosol] + ADP [cytosol] + L-Leucine [cytosol] | several | 3.6.3.22 | Annotated_BL225C.CDS.7681 or Annotated_BL225C.CDS.9437 or (Annotated_BL225C.CDS.13464 or Annotated_BL225C.CDS.9441 or Annotated_BL225C.CDS.9939) or (Annotated_BL225C.CDS.9545 or Annotated_BL225C.CDS.13466 or Annotated_BL225C.CDS.9439 or Annotated_BL225C.CDS.9937) or (Annotated_BL225C.CDS.9440 or Annotated_BL225C.CDS.3026 or Annotated_BL225C.CDS.9544) or (Annotated_BL225C.CDS.13463 or Annotated_BL225C.CDS.9546 or Annotated_BL225C.CDS.7933 or Annotated_BL225C.CDS.9442) | -
Ferrichrome ABC transport | Ferrichrome [extracellular space] + H2O [cytosol] + ATP [cytosol] -> H+ [cytosol] + Phosphate [cytosol] + ADP [cytosol] + Ferrichrome [cytosol] | several | - | Annotated_BL225C.CDS.10101 and Annotated_BL225C.CDS.10102 and Annotated_BL225C.CDS.10103 | -
Maltotriose transport via ABC system | H2O [cytosol] + ATP [cytosol] + Amylotriose [extracellular space] -> H+ [cytosol] + Phosphate [cytosol] + ADP [cytosol] + Amylotriose [cytosol] | several | 3.6.3.18 | (Annotated_BL225C.CDS.12703 or Annotated_BL225C.CDS.13646 or Annotated_BL225C.CDS.13061 or Annotated_BL225C.CDS.13568) and (Annotated_BL225C.CDS.12704 or Annotated_BL225C.CDS.13644 or Annotated_BL225C.CDS.12361 or Annotated_BL225C.CDS.13062) and (Annotated_BL225C.CDS.12668 or Annotated_BL225C.CDS.13566 or Annotated_BL225C.CDS.13218 or Annotated_BL225C.CDS.13059 or Annotated_BL225C.CDS.12572 or Annotated_BL225C.CDS.9473 or Annotated_BL225C.CDS.12701 or Annotated_BL225C.CDS.13645) and (Annotated_BL225C.CDS.11358 or Annotated_BL225C.CDS.9472 or Annotated_BL225C.CDS.12702 or Annotated_BL225C.CDS.13647 or Annotated_BL225C.CDS.13060 or Annotated_BL225C.CDS.13569) | -
proline betaine transport in via ABC system | Stachydrine [extracellular space] + H2O [cytosol] + ATP [cytosol] -> H+ [cytosol] + Phosphate [cytosol] + ADP [cytosol] + Stachydrine [cytosol] | several | - | (Annotated_BL225C.CDS.9663 and Annotated_BL225C.CDS.9664 and Annotated_BL225C.CDS.9665) or (Annotated_BL225C.CDS.9210 and Annotated_BL225C.CDS.9211 and Annotated_BL225C.CDS.9212 and Annotated_BL225C.CDS.9213) | -
proline betaine transport with Na+ symport | Stachydrine [extracellular space] + 2 Na+ [extracellular space] <-> 2 Na+ [cytosol] + Stachydrine [cytosol] | several | - | Annotated_BL225C.CDS.13054 | -
L-proline transport in via proton symport | H+ [extracellular space] + L-Proline [extracellular space] <-> H+ [cytosol] + L-Proline [cytosol] | several | - | Annotated_BL225C.CDS.11737 | -
EX_pro_L_e | L-Proline [extracellular space] <-> L-Proline [cytosol] | several | - | Annotated_BL225C.CDS.11737 | -
choline transport via ABC system (periplasm) | H2O [cytosol] + ATP [cytosol] + Choline [extracellular space] -> H+ [cytosol] + Phosphate [cytosol] + ADP [cytosol] + Choline [cytosol] | several | - | Annotated_BL225C.CDS.9356 and Annotated_BL225C.CDS.9357 and Annotated_BL225C.CDS.9358 | -
choline transport via proton symport | H+ [extracellular space] + Choline [extracellular space] <-> H+ [cytosol] + Choline [cytosol] | several | - | Annotated_BL225C.CDS.13054 | -
D-galactose ABC transport | Galactose [extracellular space] + H2O [cytosol] + ATP [cytosol] -> H+ [cytosol] + Phosphate [cytosol] + ADP [cytosol] + Galactose [cytosol] | several | - | (Annotated_BL225C.CDS.12214 and Annotated_BL225C.CDS.12213 and Annotated_BL225C.CDS.12212) or unknown gene | -
L-glutamine ABC transport | L-Glutamine [extracellular space] + H2O [cytosol] + ATP [cytosol] -> H+ [cytosol] + Phosphate [cytosol] + ADP [cytosol] + L-Glutamine [cytosol] | several | 3.6.3.21, 7.4.2.1 | Annotated_BL225C.CDS.8250 and Annotated_BL225C.CDS.8249 and Annotated_BL225C.CDS.8248 and Annotated_BL225C.CDS.8247 | -
potassium transport in via proton symport (periplasm) | H+ [extracellular space] + K+ [extracellular space] <-> K+ [cytosol] + H+ [cytosol] | several | 2.A.37.-.- | (Annotated_BL225C.CDS.8512 and Annotated_BL225C.CDS.5391 and Annotated_BL225C.CDS.8232) or Annotated_BL225C.CDS.7589 or Annotated_BL225C.CDS.12189 | -
D-mannose transport via PEP:Pyr PTS (periplasm) | D-Mannose [extracellular space] + Phosphoenolpyruvate [cytosol] <-> Pyruvate [cytosol] + D-mannose-6-phosphate [cytosol] | several | - | Annotated_BL225C.CDS.10283 | -
L-methionine transport via diffusion (extracellular to periplasm) | L-Methionine [extracellular space] <-> L-Methionine [cytosol] | several | - | - | -
D-malate transport via proton symport (2 H) (periplasm) | D-Malate [extracellular space] + 2 H+ [extracellular space] <-> 2 H+ [cytosol] + D-Malate [cytosol] | several | - | Annotated_BL225C.CDS.13418 | -
L-asparagine ABC transport | L-Asparagine [extracellular space] + H2O [cytosol] + ATP [cytosol] -> H+ [cytosol] + Phosphate [cytosol] + ADP [cytosol] + L-Asparagine [cytosol] | several | 3.6.3.21 | Annotated_BL225C.CDS.10985 and Annotated_BL225C.CDS.10986 and Annotated_BL225C.CDS.10987 and Annotated_BL225C.CDS.10988 and Annotated_BL225C.CDS.10989 | -
L-alanine ABC transport | L-Alanine [extracellular space] + H2O [cytosol] + ATP [cytosol] -> H+ [cytosol] + Phosphate [cytosol] + ADP [cytosol] + L-Alanine [cytosol] | several | 3.6.3.22 | Annotated_BL225C.CDS.8250 and Annotated_BL225C.CDS.8249 and Annotated_BL225C.CDS.8248 and Annotated_BL225C.CDS.8247 | -
Methane transport via diffusion | Methane [extracellular space] <-> Methane [cytosol] | several | - | - | -
glycine reversible transport via sodium symport | Glycine [extracellular space] + Na+ [extracellular space] <-> Na+ [cytosol] + Glycine [cytosol] | several | - | Annotated_BL225C.CDS.8878 | -
D-trehalose ABC transport | TRHL [extracellular space] + H2O [cytosol] + ATP [cytosol] -> H+ [cytosol] + Phosphate [cytosol] + ADP [cytosol] + TRHL [cytosol] | several | 3.6.3.18 | (Annotated_BL225C.CDS.13062 and Annotated_BL225C.CDS.13061 and Annotated_BL225C.CDS.13060 and Annotated_BL225C.CDS.13059) or (Annotated_BL225C.CDS.7447 and Annotated_BL225C.CDS.7448 and Annotated_BL225C.CDS.7449 and Annotated_BL225C.CDS.7451) | -
L-serine ABC transport | L-Serine [extracellular space] + H2O [cytosol] + ATP [cytosol] -> H+ [cytosol] + Phosphate [cytosol] + ADP [cytosol] + L-Serine [cytosol] | several | 3.6.3.21 | Annotated_BL225C.CDS.8250 and Annotated_BL225C.CDS.8249 and Annotated_BL225C.CDS.8248 and Annotated_BL225C.CDS.8247 | -
transport of 4-hydroxybenzyl alcohol [extraorganism-cytosol](passive) | 4-Hydroxy-benzylalcohol [cytosol] -> 4-Hydroxy-benzylalcohol [extracellular space] | several | - | - | -
Malonate transport via proton symport | Malonate [extracellular space] + 2 H+ [extracellular space] <-> 2 H+ [cytosol] + Malonate [cytosol] | several | - | Annotated_BL225C.CDS.11017 and Annotated_BL225C.CDS.11019 and Annotated_BL225C.CDS.11020 | -
5mta transport irreversible, extracellular | 5-Methylthioadenosine [cytosol] -> 5-Methylthioadenosine [extracellular space] | several | - | unknown gene | -
M-inositol ABC transport | L-Inositol [extracellular space] + H2O [cytosol] + ATP [cytosol] -> H+ [cytosol] + Phosphate [cytosol] + ADP [cytosol] + L-Inositol [cytosol] | several | - | Annotated_BL225C.CDS.13516 and Annotated_BL225C.CDS.13515 and Annotated_BL225C.CDS.13514 | -
Pyruvate ABC transport | Pyruvate [extracellular space] + H2O [cytosol] + ATP [cytosol] -> H+ [cytosol] + Phosphate [cytosol] + ADP [cytosol] + Pyruvate [cytosol] | several | - | (Annotated_BL225C.CDS.12468 and Annotated_BL225C.CDS.5772 and Annotated_BL225C.CDS.12466) or (Annotated_BL225C.CDS.10263 and Annotated_BL225C.CDS.10262 and Annotated_BL225C.CDS.10261) | -
Acetic Acid transport via diffusion | Acetate [extracellular space] -> Acetate [cytosol] | several | - | - | -
Formic Acid transport via diffusion | Formate [extracellular space] -> Formate [cytosol] | several | - | - | -
formate dehydrogenase (quinone-8: 2 protons) | Ubiquinone-8 [cytosol] + 3 H+ [cytosol] + Formate [cytosol] -> 2 H+ [extracellular space] + CO2 [cytosol] + Ubiquinol-8 [cytosol] | several | 1.2.2.1 | Annotated_BL225C.CDS.10927 and Annotated_BL225C.CDS.10928 and Annotated_BL225C.CDS.10929 and Annotated_BL225C.CDS.10930 | -
L-phenylalanine ABC transport | L-Phenylalanine [extracellular space] + H2O [cytosol] + ATP [cytosol] -> H+ [cytosol] + Phosphate [cytosol] + ADP [cytosol] + L-Phenylalanine [cytosol] | several | - | Annotated_BL225C.CDS.8250 and Annotated_BL225C.CDS.8249 and Annotated_BL225C.CDS.8248 and Annotated_BL225C.CDS.8247 | -
L-tyrosine ABC transport | L-Tyrosine [extracellular space] + H2O [cytosol] + ATP [cytosol] -> H+ [cytosol] + Phosphate [cytosol] + ADP [cytosol] + L-Tyrosine [cytosol] | several | - | Annotated_BL225C.CDS.8250 and Annotated_BL225C.CDS.8249 and Annotated_BL225C.CDS.8248 and Annotated_BL225C.CDS.8247 | -
Sucrose ABC transport | Sucrose [extracellular space] + H2O [cytosol] + ATP [cytosol] -> H+ [cytosol] + Phosphate [cytosol] + Sucrose [cytosol] + ADP [cytosol] | several | - | (Annotated_BL225C.CDS.13062 and Annotated_BL225C.CDS.13061 and Annotated_BL225C.CDS.13060 and Annotated_BL225C.CDS.13059) or (Annotated_BL225C.CDS.7447 and Annotated_BL225C.CDS.7448 and Annotated_BL225C.CDS.7449 and Annotated_BL225C.CDS.7451) | -
D-fructose ABC transport | D-Fructose [extracellular space] + H2O [cytosol] + ATP [cytosol] -> H+ [cytosol] + Phosphate [cytosol] + D-Fructose [cytosol] + ADP [cytosol] | several | - | Annotated_BL225C.CDS.7259 and Annotated_BL225C.CDS.7260 and Annotated_BL225C.CDS.7261 | -
L-cysteine ABC transport | L-Cysteine [extracellular space] + H2O [cytosol] + ATP [cytosol] -> H+ [cytosol] + Phosphate [cytosol] + ADP [cytosol] + L-Cysteine [cytosol] | several | - | Annotated_BL225C.CDS.8250 and Annotated_BL225C.CDS.8249 and Annotated_BL225C.CDS.8248 and Annotated_BL225C.CDS.8247 | -
Glycerol ABC transport | Glycerol [extracellular space] + H2O [cytosol] + ATP [cytosol] -> H+ [cytosol] + Phosphate [cytosol] + ADP [cytosol] + Glycerol [cytosol] | several | - | Annotated_BL225C.CDS.9982 and Annotated_BL225C.CDS.9981 and Annotated_BL225C.CDS.9980 and Annotated_BL225C.CDS.9979 and Annotated_BL225C.CDS.9978 and Annotated_BL225C.CDS.9977 | -
D-alanine:sodium symport | D-Alanine [extracellular space] + Na+ [extracellular space] -> Na+ [cytosol] + D-Alanine [cytosol] | several | - | Annotated_BL225C.CDS.8878 | -
N-Acetyl-D-Glucosamine transport via diffusion | N-Acetyl-D-glucosamine [extracellular space] -> N-Acetyl-D-glucosamine [cytosol] | several | - | - | -
Adenine transport via diffusion | Adenine [extracellular space] -> Adenine [cytosol] | several | - | - | -
Acetoacetic Acid transport via diffusion | Acetoacetate [extracellular space] -> Acetoacetate [cytosol] | several | - | - | -
Thymine transport via diffusion | Thymine [extracellular space] -> Thymine [cytosol] | several | - | - | -
Agmatine ABC transport | Agmatine [extracellular space] + H2O [cytosol] + ATP [cytosol] -> H+ [cytosol] + Phosphate [cytosol] + ADP [cytosol] + Agmatine [cytosol] | several | - | Annotated_BL225C.CDS.9220 and Annotated_BL225C.CDS.9221 and Annotated_BL225C.CDS.9222 and Annotated_BL225C.CDS.9223 | -
Glycogen transport via diffusion | Glycogen [extracellular space] -> Glycogen [cytosol] | several | - | - | -
D-cellobiose ABC transport | CELB [extracellular space] + H2O [cytosol] + ATP [cytosol] -> H+ [cytosol] + Phosphate [cytosol] + CELB [cytosol] + ADP [cytosol] | several | - | Annotated_BL225C.CDS.8871 and Annotated_BL225C.CDS.8872 and Annotated_BL225C.CDS.8873 and Annotated_BL225C.CDS.8874 | -
L-Lactic Acid transport via diffusion | L-Lactate [extracellular space] -> L-Lactate [cytosol] | several | - | - | -
L-threonine ABC transport | L-Threonine [extracellular space] + H2O [cytosol] + ATP [cytosol] -> H+ [cytosol] + Phosphate [cytosol] + ADP [cytosol] + L-Threonine [cytosol] | several | - | Annotated_BL225C.CDS.8250 and Annotated_BL225C.CDS.8249 and Annotated_BL225C.CDS.8248 and Annotated_BL225C.CDS.8247 | -
2-Aminoethanol transport via diffusion | Aminoethanol [extracellular space] -> Aminoethanol [cytosol] | several | - | - | -
Adenosine transport via diffusion | Adenosine [extracellular space] -> Adenosine [cytosol] | several | - | - | -
Thymidine transport via diffusion | Thymidine [extracellular space] -> Thymidine [cytosol] | several | - | - | -
D-arabinose ABC transport | D-Arabinose [extracellular space] + H2O [cytosol] + ATP [cytosol] -> H+ [cytosol] + Phosphate [cytosol] + ADP [cytosol] + D-Arabinose [cytosol] | several | - | Annotated_BL225C.CDS.11042 and Annotated_BL225C.CDS.11043 and Annotated_BL225C.CDS.11044 and Annotated_BL225C.CDS.11045 | -
D-glutamic acid transport via diffusion | D-Glutamate [extracellular space] -> D-Glutamate [cytosol] | several | - | - | -
Methylamine transport via diffusion | Methanamine [extracellular space] -> Methanamine [cytosol] | several | - | - | -
Protocatechuate ABC transport | Protocatechuate [extracellular space] + H2O [cytosol] + ATP [cytosol] -> H+ [cytosol] + Phosphate [cytosol] + ADP [cytosol] + Protocatechuate [cytosol] | several | - | Annotated_BL225C.CDS.13462 and Annotated_BL225C.CDS.13463 and Annotated_BL225C.CDS.13464 and Annotated_BL225C.CDS.13465 and Annotated_BL225C.CDS.13466 | -
Guanine transport via diffusion | Guanine [extracellular space] -> Guanine [cytosol] | several | - | - | -
alpha-D-lactose ABC transport | LACT [extracellular space] + H2O [cytosol] + ATP [cytosol] -> H+ [cytosol] + Phosphate [cytosol] + ADP [cytosol] + LACT [cytosol] | several | - | Annotated_BL225C.CDS.13375 and Annotated_BL225C.CDS.13374 and Annotated_BL225C.CDS.13373 and Annotated_BL225C.CDS.13371 | -
Homoserine ABC transport | L-Homoserine [extracellular space] + H2O [cytosol] + ATP [cytosol] -> H+ [cytosol] + Phosphate [cytosol] + ADP [cytosol] + L-Homoserine [cytosol] | several | - | Annotated_BL225C.CDS.7292 and unknown genes | -
Inosine transport via diffusion | Inosine [extracellular space] -> Inosine [cytosol] | several | - | - | -
Uridine ABC transport | Uridine [extracellular space] + H2O [cytosol] + ATP [cytosol] -> H+ [cytosol] + Phosphate [cytosol] + ADP [cytosol] + Uridine [cytosol] | several | - | Annotated_BL225C.CDS.9413 and Annotated_BL225C.CDS.9415 and Annotated_BL225C.CDS.9416 and Annotated_BL225C.CDS.9417 | -
L-citrulline ABC transport | Citrulline [extracellular space] + H2O [cytosol] + ATP [cytosol] -> H+ [cytosol] + Phosphate [cytosol] + ADP [cytosol] + Citrulline [cytosol] | several | - | Annotated_BL225C.CDS.12711 and Annotated_BL225C.CDS.12710 and Annotated_BL225C.CDS.12709 and unknown gene | -
D-glucosamine ABC transport | GLUM [extracellular space] + H2O [cytosol] + ATP [cytosol] -> H+ [cytosol] + Phosphate [cytosol] + ADP [cytosol] + GLUM [cytosol] | several | - | (Annotated_BL225C.CDS.12674 and Annotated_BL225C.CDS.12673 and Annotated_BL225C.CDS.12672 and Annotated_BL225C.CDS.12671) or (Annotated_BL225C.CDS.12668 and Annotated_BL225C.CDS.12665 and Annotated_BL225C.CDS.12664 and Annotated_BL225C.CDS.12663) or unknown gene | -
gamma-Amino Butyric Acid transport via diffusion | GABA [extracellular space] -> GABA [cytosol] | several | - | - | -
Urate transport via diffusion | Urate [extracellular space] -> Urate [cytosol] | several | - | - | -
Guanosine transport via diffusion | Guanosine [extracellular space] -> Guanosine [cytosol] | several | - | - | -
Histamine transport via diffusion | Histamine [extracellular space] -> Histamine [cytosol] | several | - | - | -
D-mannitol ABC transport | D-Mannitol [extracellular space] + H2O [cytosol] + ATP [cytosol] -> H+ [cytosol] + Phosphate [cytosol] + ADP [cytosol] + D-Mannitol [cytosol] | several | - | Annotated_BL225C.CDS.9982 and Annotated_BL225C.CDS.9981 and Annotated_BL225C.CDS.9980 and Annotated_BL225C.CDS.9979 and Annotated_BL225C.CDS.9978 and Annotated_BL225C.CDS.9977 | -
D-aspartic acid transport via diffusion | D-Aspartate [extracellular space] -> D-Aspartate [cytosol] | several | - | - | -
5-Aminovaleric acid transport via diffusion | 5-Aminopentanoate [extracellular space] -> 5-Aminopentanoate [cytosol] | several | - | - | -
Cytidine transport via diffusion | Cytidine [extracellular space] -> Cytidine [cytosol] | several | - | - | -
Tyramine transport via diffusion | Tyramine [extracellular space] -> Tyramine [cytosol] | several | - | - | -
Formamide transport via diffusion | Formamide [extracellular space] -> Formamide [cytosol] | several | - | - | -
D-raffinose ABC transport | Melitose [extracellular space] + H2O [cytosol] + ATP [cytosol] -> H+ [cytosol] + Phosphate [cytosol] + ADP [cytosol] + Melitose [cytosol] | several | - | Annotated_BL225C.CDS.13384 and Annotated_BL225C.CDS.13383 and Annotated_BL225C.CDS.13382 and Annotated_BL225C.CDS.13381 | -
I-erythritol ABC transport | Phycite [extracellular space] + H2O [cytosol] + ATP [cytosol] -> H+ [cytosol] + Phosphate [cytosol] + ADP [cytosol] + Phycite [cytosol] | several | - | Annotated_BL225C.CDS.9192 and Annotated_BL225C.CDS.9193 and Annotated_BL225C.CDS.9194 and Annotated_BL225C.CDS.9195 and Annotated_BL225C.CDS.9196 | -
N-Acetyl-D-mannosamine transport via diffusion | N-Acetyl-D-mannosamine [extracellular space] -> N-Acetyl-D-mannosamine [cytosol] | several | - | - | -
D-lysine transport via diffusion | D-Lysine [extracellular space] -> D-Lysine [cytosol] | several | - | - | -
D-sorbitol ABC transport | Sorbitol [extracellular space] + H2O [cytosol] + ATP [cytosol] -> H+ [cytosol] + Phosphate [cytosol] + ADP [cytosol] + Sorbitol [cytosol] | several | - | Annotated_BL225C.CDS.9192 and Annotated_BL225C.CDS.9193 and Annotated_BL225C.CDS.9194 and Annotated_BL225C.CDS.9195 and Annotated_BL225C.CDS.9196 | -
D-tagatose ABC transport | D-Tagatose [extracellular space] + H2O [cytosol] + ATP [cytosol] -> H+ [cytosol] + Phosphate [cytosol] + ADP [cytosol] + D-Tagatose [cytosol] | several | - | (Annotated_BL225C.CDS.10867 and Annotated_BL225C.CDS.10868 and Annotated_BL225C.CDS.10869 and Annotated_BL225C.CDS.10870) or (Annotated_BL225C.CDS.13682 and Annotated_BL225C.CDS.13681 and Annotated_BL225C.CDS.13680) or (Annotated_BL225C.CDS.12445 and Annotated_BL225C.CDS.12444 and Annotated_BL225C.CDS.12443) | -
Ethylamine transport via diffusion | Ethylamine [extracellular space] -> Ethylamine [cytosol] | several | - | - | -
Trigonelline ABC transport | Gynesine [extracellular space] + H2O [cytosol] + ATP [cytosol] -> H+ [cytosol] + Phosphate [cytosol] + ADP [cytosol] + Gynesine [cytosol] | several | - | Annotated_BL225C.CDS.11516 and Annotated_BL225C.CDS.11517 and Annotated_BL225C.CDS.11518 and Annotated_BL225C.CDS.11519 | -
L-fucose ABC transport | L-Fucose [extracellular space] + H2O [cytosol] + ATP [cytosol] -> H+ [cytosol] + Phosphate [cytosol] + ADP [cytosol] + L-Fucose [cytosol] | several | - | (Annotated_BL225C.CDS.10261 and Annotated_BL225C.CDS.10262 and Annotated_BL225C.CDS.10263) or (Annotated_BL225C.CDS.12704 and Annotated_BL225C.CDS.12703 and Annotated_BL225C.CDS.12702 and Annotated_BL225C.CDS.12701) or (Annotated_BL225C.CDS.12949 and Annotated_BL225C.CDS.12948 and Annotated_BL225C.CDS.12947) or (Annotated_BL225C.CDS.11042 and Annotated_BL225C.CDS.11043 and Annotated_BL225C.CDS.11044 and Annotated_BL225C.CDS.11045) | -
(R)-3-hydroxybutyric acid transport via diffusion | (R)-3-Hydroxybutanoate [extracellular space] -> (R)-3-Hydroxybutanoate [cytosol] | several | - | - | -
N-Acetyl-D-Galactosamine transport via diffusion | N-Acetyl-D-chondrosamine [extracellular space] -> N-Acetyl-D-chondrosamine [cytosol] | several | - | - | -
trans-4-hydroxy-L-proline ABC transport | trans-4-Hydroxy-L-proline [extracellular space] + H2O [cytosol] + ATP [cytosol] -> H+ [cytosol] + Phosphate [cytosol] + ADP [cytosol] + trans-4-Hydroxy-L-proline [cytosol] | several | - | Annotated_BL225C.CDS.13118 and Annotated_BL225C.CDS.13117 and Annotated_BL225C.CDS.13116 and Annotated_BL225C.CDS.13115 | -
Salicin ABC transport | Salicin [extracellular space] + H2O [cytosol] + ATP [cytosol] -> H+ [cytosol] + Phosphate [cytosol] + Salicin [cytosol] + ADP [cytosol] | several | - | Annotated_BL225C.CDS.8871 and Annotated_BL225C.CDS.8872 and Annotated_BL225C.CDS.8873 and Annotated_BL225C.CDS.8874 | -
Stachyose transport via diffusion | Stachyose [extracellular space] -> Stachyose [cytosol] | several | - | - | -
Dulcitol ABC transport | Dulcose [extracellular space] + H2O [cytosol] + ATP [cytosol] -> H+ [cytosol] + Phosphate [cytosol] + ADP [cytosol] + Dulcose [cytosol] | several | - | (Annotated_BL225C.CDS.9402 and Annotated_BL225C.CDS.9401 and Annotated_BL225C.CDS.9400 and Annotated_BL225C.CDS.9399) or (Annotated_BL225C.CDS.12445 and Annotated_BL225C.CDS.12444 and Annotated_BL225C.CDS.12443) | -
Palatinose ABC transport | Palatinose [extracellular space] + H2O [cytosol] + ATP [cytosol] -> H+ [cytosol] + Phosphate [cytosol] + ADP [cytosol] + Palatinose [cytosol] | several | - | Annotated_BL225C.CDS.13062 and Annotated_BL225C.CDS.13061 and Annotated_BL225C.CDS.13060 and Annotated_BL225C.CDS.13059 | -
Xanthosine transport via diffusion | Xanthosine [extracellular space] -> Xanthosine [cytosol] | several | - | - | -
L-Pyroglutamic Acid transport via diffusion | 5-Oxoproline [extracellular space] -> 5-Oxoproline [cytosol] | several | - | - | -
D-arabitol transport via diffusion | D-Lyxitol [extracellular space] -> D-Lyxitol [cytosol] | several | - | - | -
D-galactosamine ABC transport | D-Chondrosamine [extracellular space] + H2O [cytosol] + ATP [cytosol] -> H+ [cytosol] + Phosphate [cytosol] + ADP [cytosol] + D-Chondrosamine [cytosol] | several | - | (Annotated_BL225C.CDS.12674 and Annotated_BL225C.CDS.12673 and Annotated_BL225C.CDS.12672 and Annotated_BL225C.CDS.12671) or (Annotated_BL225C.CDS.12668 and Annotated_BL225C.CDS.12665 and Annotated_BL225C.CDS.12664 and Annotated_BL225C.CDS.12663) | -
6-Aminocaproic acid transport via diffusion | Epsilcapramine [extracellular space] -> Epsilcapramine [cytosol] | several | - | - | -
cis-4-hydroxy-D-proline ABC transport | cis-4-Hydroxy-D-proline [extracellular space] + H2O [cytosol] + ATP [cytosol] -> H+ [cytosol] + Phosphate [cytosol] + ADP [cytosol] + cis-4-Hydroxy-D-proline [cytosol] | several | - | Annotated_BL225C.CDS.13118 and Annotated_BL225C.CDS.13117 and Annotated_BL225C.CDS.13116 and Annotated_BL225C.CDS.13115 | -
Mannosamine transport via diffusion | D-Mannosamine [extracellular space] -> D-Mannosamine [cytosol] | several | - | - | -
Methyl beta-D-galactopyranoside ABC transport | Methyl beta-D-galactoside [extracellular space] + H2O [cytosol] + ATP [cytosol] -> H+ [cytosol] + Phosphate [cytosol] + ADP [cytosol] + Methyl beta-D-galactoside [cytosol] | several | - | (Annotated_BL225C.CDS.12345 and Annotated_BL225C.CDS.12344 and Annotated_BL225C.CDS.12343) or (Annotated_BL225C.CDS.13375 and Annotated_BL225C.CDS.13374 and Annotated_BL225C.CDS.13373 and Annotated_BL225C.CDS.13371) | -
Phenylethylamine transport via diffusion | Phenethylamine [extracellular space] -> Phenethylamine [cytosol] | several | - | - | -
D-melibiose ABC transport | Melibiose [extracellular space] + H2O [cytosol] + ATP [cytosol] -> H+ [cytosol] + Phosphate [cytosol] + ADP [cytosol] + Melibiose [cytosol] | several | - | Annotated_BL225C.CDS.13384 and Annotated_BL225C.CDS.13383 and Annotated_BL225C.CDS.13382 and Annotated_BL225C.CDS.13381 | -
Acetamide transport via diffusion | Acetamide [extracellular space] -> Acetamide [cytosol] | several | - | - | -
Psicose ABC transport | D-Psicose [extracellular space] + H2O [cytosol] + ATP [cytosol] -> H+ [cytosol] + Phosphate [cytosol] + ADP [cytosol] + D-Psicose [cytosol] | several | - | Annotated_BL225C.CDS.12914 and Annotated_BL225C.CDS.12913 and Annotated_BL225C.CDS.12912 and Annotated_BL225C.CDS.12911 | -
Biuret transport via diffusion | Biuret [extracellular space] -> Biuret [cytosol] | several | - | - | -
Lactulose ABC transport | Lactulose [extracellular space] + H2O [cytosol] + ATP [cytosol] -> H+ [cytosol] + Phosphate [cytosol] + ADP [cytosol] + Lactulose [cytosol] | several | - | (Annotated_BL225C.CDS.12345 and Annotated_BL225C.CDS.12344 and Annotated_BL225C.CDS.12343) or (Annotated_BL225C.CDS.13375 and Annotated_BL225C.CDS.13374 and Annotated_BL225C.CDS.13373 and Annotated_BL225C.CDS.13371) | -
Gentiobiose ABC transport | Gentiobiose [extracellular space] + H2O [cytosol] + ATP [cytosol] -> H+ [cytosol] + Phosphate [cytosol] + Gentiobiose [cytosol] + ADP [cytosol] | several | - | Annotated_BL225C.CDS.8871 and Annotated_BL225C.CDS.8872 and Annotated_BL225C.CDS.8873 and Annotated_BL225C.CDS.8874 | -
Dextrin ABC transport | Dextrin [extracellular space] + H2O [cytosol] + ATP [cytosol] -> H+ [cytosol] + Phosphate [cytosol] + ADP [cytosol] + Dextrin [cytosol] | several | - | Annotated_BL225C.CDS.10200 and Annotated_BL225C.CDS.10201 and Annotated_BL225C.CDS.10202 and Annotated_BL225C.CDS.10203 | -
Pectin transport via diffusion | Pectin [extracellular space] -> Pectin [cytosol] | several | - | - | -
b-Methyl-D-Glucoside transport via diffusion | b-Methyl-D-Glucoside [extracellular space] -> b-Methyl-D-Glucoside [cytosol] | several | - | - | -
Laminarin transport via diffusion | Laminarin [extracellular space] -> Laminarin [cytosol] | several | - | - | -
Adonitol ABC transport | Ribitol [extracellular space] + H2O [cytosol] + ATP [cytosol] -> H+ [cytosol] + Phosphate [cytosol] + ADP [cytosol] + Ribitol [cytosol] | several | - | Annotated_BL225C.CDS.9192 and Annotated_BL225C.CDS.9193 and Annotated_BL225C.CDS.9194 and Annotated_BL225C.CDS.9195 and Annotated_BL225C.CDS.9196 | -
L-arabitol ABC transport | L-Lyxitol [extracellular space] + H2O [cytosol] + ATP [cytosol] -> H+ [cytosol] + Phosphate [cytosol] + ADP [cytosol] + L-Lyxitol [cytosol] | several | - | Annotated_BL225C.CDS.9192 and Annotated_BL225C.CDS.9193 and Annotated_BL225C.CDS.9194 and Annotated_BL225C.CDS.9195 and Annotated_BL225C.CDS.9196 | -